Glycerolipid metabolism in Clostridium pasteurianum DSM 525 = ATCC 6013
Subsystem of KBase model GCF_000807255.1, a genome-scale metabolic model of Clostridium pasteurianum DSM 525 = ATCC 6013. It holds 3 reactions and 10 genes.
The model file names no subsystems; reactions are grouped by the subsystem or pathway that their identifiers have in BiGG, VMH, KEGG or MetaCyc, so a group may be only a fragment of its pathway.

reaction | equation | compartment | EC | gene rule | PMID
glycerol:NAD+ 2-oxidoreductase | NAD + Glycerol <-> NADH + H+ + Glycerone | cytosol | 1.1.1.6 | CLPA_RS13630 and CLPA_RS05875 and CLPA_RS16340 and CLPA_RS18665 | -
Glycerol:NAD+ oxidoreductase | NAD + Glycerol <-> NADH + H+ + D-Glyceraldehyde | cytosol | 1.1.1.-, 1.1.1.1, 1.1.1.21 | CLPA_RS07580 and CLPA_RS07340 and CLPA_RS14065 and CLPA_RS02750 and CLPA_RS05350 | -
propane-1,3-diol:NAD+ 1-oxidoreductase | NAD + 1,3-Propanediol <-> NADH + H+ + 3-Hydroxypropanal | cytosol | 1.1.1.202 | CLPA_RS11050 | -

Genes: CLPA_RS13630, CLPA_RS05875, CLPA_RS16340, CLPA_RS18665, CLPA_RS07580, CLPA_RS07340, CLPA_RS14065, CLPA_RS02750, CLPA_RS05350, CLPA_RS11050